A KEGG organism pathway
Organism: Chryseobacterium sp. POL2 (Prokaryotes > Bacteria > Bacteroidota > Chryseobacterium)
Projected from a reference pathway through KEGG orthologs, so not all of it need apply to this organism.
Only part of this genome's gene assignments is listed here.

Reactions:
* alpha-Aminopropiononitrile => Alanine. alpha-Aminopropiononitrile + 2 H2O <=> Alanine + Ammonia (R03542, EC 3.5.5.1). Catalysed by nitrilase: G6R40_11385.
* gamma-Amino-gamma-cyanobutanoate => Glutamate. gamma-Amino-gamma-cyanobutanoate + 2 H2O <=> Glutamate + Ammonia (R01887, EC 3.5.5.1). Catalysed by nitrilase: G6R40_11385.
* L-Asparagine => L-Aspartate. L-Asparagine + H2O <=> L-Aspartate + Ammonia (R00485, EC 3.5.1.1). Catalysed by L-asparaginase / beta-aspartyl-peptidase: G6R40_05860, G6R40_13530.
* 3-Cyano-L-alanine => gamma-Glutamyl-beta-cyanoalanine. 3-Cyano-L-alanine + L-Glutamate <=> gamma-Glutamyl-beta-cyanoalanine + H2O (R03970, EC 2.3.2.2). Catalysed by gamma-glutamyltranspeptidase / glutathione hydrolase: ggt (G6R40_14290).
* 3-Aminopropiononitrile => gamma-Glutamyl-beta-aminopropiononitrile. 3-Aminopropiononitrile + L-Glutamate <=> gamma-Glutamyl-beta-aminopropiononitrile + H2O (R03971, EC 2.3.2.2). Catalysed by gamma-glutamyltranspeptidase / glutathione hydrolase: ggt.
* Dhurrin => (S)-4-Hydroxymandelonitrile. Dhurrin + H2O <=> (S)-4-Hydroxymandelonitrile + beta-D-Glucose (R10035, EC 3.2.1.21). Catalysed by beta-glucosidase: G6R40_11610.
* Prunasin => Mandelonitrile. Prunasin + H2O <=> Mandelonitrile + D-Glucose (R02558, EC 3.2.1.21). Catalysed by beta-glucosidase: G6R40_11610.
* Amygdalin => Prunasin. Prunasin + D-Glucose <=> Amygdalin + H2O (R02985, EC 3.2.1.21). Catalysed by beta-glucosidase: G6R40_11610.
* Lotaustralin => (2R)-2-Hydroxy-2-methylbutanenitrile. Lotaustralin + H2O <=> (2R)-2-Hydroxy-2-methylbutanenitrile + beta-D-Glucose (R10039, EC 3.2.1.21). Catalysed by beta-glucosidase: G6R40_11610.
* Linamarin => Acetone cyanohydrin. Linamarin + H2O <=> Acetone cyanohydrin + beta-D-Glucose (R10040, EC 3.2.1.21). Catalysed by beta-glucosidase: G6R40_11610.

The pathway described above: Cyanoamino acid metabolism - Chryseobacterium sp. POL2
KEGG pathway chrp00460
Class: Metabolism > Metabolism of other amino acids
